Valine, leucine and isoleucine biosynthesis in Eggerthella sp. CAG:1427 (metagenomic species pangenome msp_1217)
Subsystem of Gut microbiome atlas model msp_1217, a genome-scale metabolic model of Eggerthella sp. CAG:1427 (metagenomic species pangenome msp_1217). It holds 13 reactions.
The model file names no subsystems; reactions are grouped by the subsystem or pathway that their identifiers have in BiGG, VMH, KEGG or MetaCyc, so a group may be only a fragment of its pathway.

1. rxn00735, EC 1.1.1.85
   NADH + CO2 + 2-Oxobutyrate ⇌ NAD + D-erythro-3-Methylmalate  (cytosol)

2. rxn02751
   H2O + Citraconate ⇌ D-erythro-3-Methylmalate  (cytosol)

3. L-Valine:pyruvate aminotransferase (rxn00904), EC 2.6.1.66
   Pyruvate + L-Valine ⇌ L-Alanine + 3-Methyl-2-oxobutanoate  (cytosol)

4. 3-Carboxy-3-hydroxy-4-methylpentanoate 3-methyl-2-oxobutanoate-lyase (rxn00902), EC 2.3.3.13, 4.1.3.12
   H2O + Acetyl-CoA + 3-Methyl-2-oxobutanoate → CoA + H+ + 2-Isopropylmalate  (cytosol)

5. 2-Isopropylmalate hydro-lyase (rxn02789), EC 4.2.1.33
   2-Isopropylmalate ⇌ H2O + 2-Isopropylmaleate  (cytosol)

6. 3-Isopropylmalate hydro-lyase (rxn02811), EC 4.2.1.33
   3-Isopropylmalate ⇌ H2O + 2-Isopropylmaleate  (cytosol)

7. (R)-2-Methylmalate hydro-lyase (rxn02749), EC 4.2.1.35
   D-Citramalate ⇌ H2O + Citraconate  (cytosol)

8. 3-Isopropylmalate:NAD+ oxidoreductase (rxn03062), EC 1.1.1.85
   NAD + 3-Isopropylmalate ⇌ NADH + H+ + 2-isopropyl-3-oxosuccinate  (cytosol)

9. (R)-2,3-Dihydroxy-3-methylbutanoate:NADP+ oxidoreductase (rxn03068), EC 1.1.1.86
   NADPH + H+ + 2-Oxo-3-hydroxyisovalerate → NADP + 2,3-Dihydroxy-isovalerate  (cytosol)

10. 2-aceto-2-hydroxybutanoate synthase (rxn08043), EC 4.1.3.18
   Pyruvate + H+ + 2-Oxobutyrate → CO2 + 2-Aceto-2-hydroxybutanoate  (cytosol)

11. (S)-2-Aceto-2-hydroxybutanoate:NADP+ oxidoreductase (isomerizing) (rxn03436), EC 1.1.1.86, 5.4.99.3
   2-Aceto-2-hydroxybutanoate ⇌ (R)-3-Hydroxy-3-methyl-2-oxopentanoate  (cytosol)

12. (R)-2,3-Dihydroxy-3-methylpentanoate:NADP+ oxidoreductase (rxn03435), EC 1.1.1.86
   NADPH + H+ + (R)-3-Hydroxy-3-methyl-2-oxopentanoate → NADP + 2,3-Dihydroxy-3-methylvalerate  (cytosol)

13. (R)-2,3-Dihydroxy-3-methylpentanoate hydro-lyase (rxn03437), EC 4.2.1.9
   2,3-Dihydroxy-3-methylvalerate → H2O + 3MOP  (cytosol)